One subsystem of Genome-scale model of Yarrowia lipolytica W29 (yhong075-sketch/iyali26_gem), a genome-scale metabolic model of Yarrowia lipolytica: 4 reactions and 1 gene.

1. bicarbonate formation, EC 4.2.1.1
   H2O + carbon dioxide <=> H+_p+1 + bicarbonate  (mitochondria)

2. bicarbonate formation, EC 4.2.1.1
   H2O + carbon dioxide <=> H+_p+1 + bicarbonate  (cytoplasm)
   Genes: YALI1_F28274g

3. carbonate hydro-lyase (carbon-dioxide-forming); carbonic acid hydro-lyase, EC 4.2.1.1
   H+_p+1 + bicarbonate <=> H2O + carbon dioxide  (cytoplasm)
   Genes: YALI1_F28274g

4. bicarbonate formation, EC 4.2.1.1
   H2O + carbon dioxide => H+_p+1 + bicarbonate  (extracellular) Closed in the default model.

Subsystem: Nitrogen metabolism